One subsystem of Gut microbiome atlas model msp_0686, a genome-scale metabolic model of [Ruminococcus] sp. CAG:382 (metagenomic species pangenome msp_0686): 3 reactions.
The model file names no subsystems; reactions are grouped by the subsystem or pathway that their identifiers have in BiGG, VMH, KEGG or MetaCyc, so a group may be only a fragment of its pathway.

1. rxn05024, EC 4.1.3.36
   H+ + Succinylbenzoyl-CoA → H2O + 1,4-Dihydroxy-2-naphthoyl-CoA  (cytosol)

2. 2-succinyl-6-hydroxy-2,4-cyclohexadiene-1-carboxylate synthase, EC 4.2.99.20
   2-Succinyl-5-enolpyruvyl-6-hydroxy-3-cyclohexene-1-carboxylate → Pyruvate + SHCHC  (cytosol)

3. O-succinylbenzoate-CoA synthase, EC 4.2.1.-, 4.2.1.113
   SHCHC → H2O + Succinylbenzoate  (cytosol)

Subsystem: Ubiquinone and other terpenoid-quinone biosynthesis